One subsystem of iMM904 (bheavner/yeast_models), a genome-scale metabolic model of Saccharomyces cerevisiae S288C: 27 reactions and 18 genes.

reaction | equation | compartment | EC | gene rule | PMID
3 Isopropylmalate 3 methyltransferase | 3 Carboxy 2 hydroxy 4 methylpentanoate + S Adenosyl L methionine -> 3 isopropylmalate methyl ester + S Adenosyl L homocysteine | cytosol | 2.1.1.145 | TMT1 [YER175C] | -
3 Methyl 2 oxobutanoate decarboxylase | 3 Methyl 2 oxobutanoate + H -> 2 methylpropanal + CO2 | cytosol | 4.1.1.72 | PDC5 [YLR134W] or PDC1 [YLR044C] or (PDC6 [YGR087C] and PDC6 [YGR087C]) | -
aldehyde dehydrogenase isobutyl alcohol NAD | 2 methylpropanal + H + Nicotinamide adenine dinucleotide reduced -> isobutyl alcohol + NAD+ | cytosol | 1.1.1.1 | ADH4 [YGL256W] or ADH5 [YBR145W] or SFA1 [YDL168W] or ADH1 [YOL086C] or ADH2 [YMR303C] | -
Alcohol Acetyltransferase isobutyl alcohol | Acetyl CoA + isobutyl alcohol -> CoA + isobutyl acetate | cytosol | 2.3.1.84 | ATF1 [YOR377W] or ATF2 [YGR177C] | -
Isobutyl acetate hydrolyzing esterase | H2O + isobutyl acetate -> Acetate + H + isobutyl alcohol | cytosol | 3.1 | IAH1 [YOR126C] | -
aldehyde dehydrogenase isobutyl alcohol NADP | 2 methylpropanal + H + Nicotinamide adenine dinucleotide phosphate reduced -> isobutyl alcohol + NADP+ | cytosol | 1.1.1, 1.1.1.1, 1.1.1.21 | CSG2 [YBR036C] or ADH6 [YMR318C] | -
3 Methyl 2 oxopentanoate decarboxylase | S 3 Methyl 2 oxopentanoate + H -> 2 methylbutyraldehyde + CO2 | cytosol | 4.1.1.72 | PDC1 [YLR044C] or THI3 [YDL080C] or PDC5 [YLR134W] or PDC6 [YGR087C] or ARO10 [YDR380W] | -
aldehyde dehydrogenase 2 methylbutanol NAD | 2 methylbutyraldehyde + H + Nicotinamide adenine dinucleotide reduced -> 2 methyl 1 butanol + NAD+ | cytosol | 1.1.1.1, 1.1.1.2 | ADH5 [YBR145W] or ADH2 [YMR303C] or SFA1 [YDL168W] or ADH4 [YGL256W] or ADH1 [YOL086C] | -
Alcohol Acetyltransferase 2 methylbutanol | 2 methyl 1 butanol + Acetyl CoA -> 2 methylbutyl acetate + CoA | cytosol | 2.3.1.84 | ATF1 [YOR377W] or ATF2 [YGR177C] | -
aldehyde dehydrogenase 2 methylbutanol NADP | 2 methylbutyraldehyde + H + Nicotinamide adenine dinucleotide phosphate reduced -> 2 methyl 1 butanol + NADP+ | cytosol | 1.1.1.2, 1.1.1.21 | YPR1 [YDR368W] or ADH6 [YMR318C] or CSG2 [YBR036C] | -
4 Methyl 2 oxopentanoate decarboxylase | 4 Methyl 2 oxopentanoate + H -> 3 Methylbutanal + CO2 | cytosol | 4.1.1.1 | THI3 [YDL080C] or ARO10 [YDR380W] | -
aldehyde dehydrogenase isoamyl alcohol NAD | 3 Methylbutanal + H + Nicotinamide adenine dinucleotide reduced -> Isoamyl alcohol + NAD+ | cytosol | 1.1.1.1, 1.1.1.265 | SFA1 [YDL168W] or ADH4 [YGL256W] or ADH2 [YMR303C] or ADH1 [YOL086C] or ADH5 [YBR145W] | -
Alcohol Acetyltransferase isoamyl alcohol | Acetyl CoA + Isoamyl alcohol -> CoA + isoamyl acetate | cytosol | 2.3.1.84 | ATF1 [YOR377W] or ATF2 [YGR177C] | -
Isoamyl acetate hydrolyzing esterase | H2O + isoamyl acetate -> Acetate + H + Isoamyl alcohol | cytosol | 3.1 | IAH1 [YOR126C] | -
aldehyde dehydrogenase isoamyl alcohol NADP | 3 Methylbutanal + H + Nicotinamide adenine dinucleotide phosphate reduced -> Isoamyl alcohol + NADP+ | cytosol | 1.1.1.265 | ADH6 [YMR318C] or CSG2 [YBR036C] | -
aldehyde dehydrogenase 2 methylbutanol NAD mitochondrial | 2 methylbutyraldehyde + H + Nicotinamide adenine dinucleotide reduced -> 2 methyl 1 butanol + NAD+ | mitochondria | 1.1.1.1, 1.1.1.2 | ADH3 [YMR083W] | -
aldehyde dehydrogenase isobutyl alcohol NAD mitochondrial | 2 methylpropanal + H + Nicotinamide adenine dinucleotide reduced -> isobutyl alcohol + NAD+ | mitochondria | 1.1.1.1 | ADH3 [YMR083W] | -
aldehyde dehydrogenase isoamyl alcohol NAD mitochondrial | 3 Methylbutanal + H + Nicotinamide adenine dinucleotide reduced -> Isoamyl alcohol + NAD+ | mitochondria | 1.1.1.1, 1.1.1.265 | ADH3 [YMR083W] | -
aldehyde dehydrogenase 2 phenylethanol NAD mitochondrial | H + Nicotinamide adenine dinucleotide reduced + Phenylacetaldehyde -> 2 phenylethanol + NAD+ | mitochondria | 1.1.1.1, 1.1.1.90 | ADH3 [YMR083W] | -
aldehyde dehydrogenase tryptophol NAD | H + Indole 3 acetaldehyde + Nicotinamide adenine dinucleotide reduced -> Indole 3 ethanol + NAD+ | cytosol | 1.1.1.190 | ADH4 [YGL256W] or SFA1 [YDL168W] or ADH2 [YMR303C] or ADH5 [YBR145W] or ADH1 [YOL086C] | -
aldehyde dehydrogenase tryptophol NAD mitochondrial | H + Indole 3 acetaldehyde + Nicotinamide adenine dinucleotide reduced -> Indole 3 ethanol + NAD+ | mitochondria | 1.1.1.190 | ADH3 [YMR083W] | -
Phenylpyruvate decarboxylase | H + Phenylpyruvate -> CO2 + Phenylacetaldehyde | cytosol | 4.1.1.-, 4.1.1.43 | PDC1 [YLR044C] or PDC5 [YLR134W] or PDC6 [YGR087C] or ARO10 [YDR380W] | -
aldehyde dehydrogenase 2 phenylethanol NAD | H + Nicotinamide adenine dinucleotide reduced + Phenylacetaldehyde -> 2 phenylethanol + NAD+ | cytosol | 1.1.1.1, 1.1.1.90 | ADH4 [YGL256W] or ADH2 [YMR303C] or SFA1 [YDL168W] or ADH1 [YOL086C] or ADH5 [YBR145W] | -
Alcohol Acetyltransferase Phenylethanol alcohol | 2 phenylethanol + Acetyl CoA -> CoA + Phenethyl acetate | cytosol | 2.3.1.84 | ATF1 [YOR377W] or ATF2 [YGR177C] | -
aldehyde dehydrogenase 2 phenylethanol NADP | H + Nicotinamide adenine dinucleotide phosphate reduced + Phenylacetaldehyde -> 2 phenylethanol + NADP+ | cytosol | 1.1.1, 1.1.1.21 | ADH6 [YMR318C] or CSG2 [YBR036C] | -
Ethyl acetate hydrolyzing esterase | Acetic ester + H2O -> Acetate + Ethanol + H | cytosol | - | IAH1 [YOR126C] | -
Alcohol Acetyltransferase ethanol | Acetyl CoA + Ethanol -> Acetic ester + CoA | cytosol | 2.3.1.84 | ATF1 [YOR377W] or ATF2 [YGR177C] | -

Genes: TMT1, PDC5, PDC1, PDC6, THI3, ARO10, IAH1, ADH5, ADH2, SFA1, ADH4, ADH1, ADH3, YPR1, ADH6, CSG2, ATF1, ATF2

Subsystem: Complex Alcohol Metabolism